beta-Alanine metabolism in an organism or community that the file does not name
Subsystem of gapfilled_cpd00264_c0 (C-CoMP-STC/GEM-mit1002), a genome-scale metabolic model of an organism or community that the file does not name. It holds 5 reactions and 4 genes.
The model file names no subsystems; reactions are grouped by the subsystem or pathway that their identifiers have in BiGG, VMH, KEGG or MetaCyc, so a group may be only a fragment of its pathway.

1. 3-Oxopropanoate:NAD+ oxidoreductase (decarboxylating, CoA-acetylating) (rxn00501_c0), EC 1.2.1.18, 1.2.1.27
   NAD + CoA + 3-Oxopropanoate <=> NADH + CO2 + Acetyl-CoA  (cytosol)
   Genes: 3217

2. 3-aminopropanal:NAD+ oxidoreductase (rxn00653_c0), EC 1.2.1.-, 1.2.1.19, 1.2.1.3
   NADH + 2 H+ + beta-Alanine <=> H2O + NAD + 3-Aminopropanal  (cytosol)
   Genes: 517 or 3212

3. (R)-Pantoate:beta-alanine ligase (AMP-forming) (rxn01791_c0), EC 6.3.2.1
   ATP + beta-Alanine + Pantoate => PPi + AMP + 2 H+ + PAN  (cytosol)
   Genes: 3574

4. beta-alanine:2-oxoglutarate aminotransferase (rxn00657_c0), EC 2.6.1.19, 2.6.1.55
   2-Oxoglutarate + beta-Alanine <=> L-Glutamate + 3-Oxopropanoate  (cytosol)

5. L-Alanine:3-oxopropanoate aminotransferase (rxn00656_c0), EC 2.6.1.18
   L-Alanine + 3-Oxopropanoate <=> Pyruvate + beta-Alanine  (cytosol)